A KEGG organism pathway
Organism: Buchnera aphidicola (Cinara tujafilina) (Prokaryotes > Bacteria > Enterobacteria > Buchnera)
Genes are placed on KEGG's reference pathway by orthology. The organism may not use every step.
Only part of this genome's gene assignments is listed here.

Genes:
  rpoA (BCTU_327): RNA polymerase, alpha subunit [K03040; EC 2.7.7.6]
  rpoB (BCTU_019): DNA-directed RNA polymerase subunit beta [K03043; EC 2.7.7.6]
  rpoC (BCTU_018): DNA-directed RNA polymerase subunit beta [K03046; EC 2.7.7.6]

Name of this pathway: RNA polymerase - Buchnera aphidicola (Cinara tujafilina)
KEGG pathway baj03020
Class: Genetic Information Processing > Transcription
